Brevinemataceae_MAG_02__testmultiplegenomes_RAST_fbamodel_SEED_model (TheMEMOLab/SalmonMicrobialGenomeAtlas_SMGA): Pyrimidine metabolism
Organism: an organism or community that the file does not name
26 reactions and 16 genes.
The model file names no subsystems; reactions are grouped by the subsystem or pathway that their identifiers have in BiGG, VMH, KEGG or MetaCyc, so a group may be only a fragment of its pathway.

reaction | equation | compartment | EC | gene rule | PMID
rxn01465_c0: (S)-Dihydroorotate amidohydrolase | H2O + S-Dihydroorotate <=> H+ + N-Carbamoyl-L-aspartate | cytosol_0 | 3.5.2.3 | Brevinemataceae_MAG_02__testmultiplegenomes.RAST.CDS.963 | -
rxn00363_c0: Cytidine-5'-monophosphate phosphohydrolase | H2O + CMP => Phosphate + Cytidine | cytosol_0 | 3.1.3.5, 3.1.3.91 | Brevinemataceae_MAG_02__testmultiplegenomes.RAST.CDS.642 or Brevinemataceae_MAG_02__testmultiplegenomes.RAST.CDS.649 | -
rxn01145_c0: Thymidylate 5'-phosphohydrolase | H2O + dTMP => Phosphate + Thymidine | cytosol_0 | 3.1.3.35, 3.1.3.5 | Brevinemataceae_MAG_02__testmultiplegenomes.RAST.CDS.642 or Brevinemataceae_MAG_02__testmultiplegenomes.RAST.CDS.649 | -
rxn01018_c0: Carbamoyl-phosphate:L-aspartate carbamoyltransferase | L-Aspartate + Carbamoylphosphate => Phosphate + H+ + N-Carbamoyl-L-aspartate | cytosol_0 | 2.1.3.2 | Brevinemataceae_MAG_02__testmultiplegenomes.RAST.CDS.967 | -
rxn01361_c0: S dihydroorotate NAD plus oxidoreductase | NAD + S-Dihydroorotate <=> NADH + H+ + Orotate | cytosol_0 | 1.3.1.14, 1.3.3.2 | Brevinemataceae_MAG_02__testmultiplegenomes.RAST.CDS.966 or Brevinemataceae_MAG_02__testmultiplegenomes.RAST.CDS.965 | -
rxn01362_c0: Orotidine 5 phosphate diphosphate phospho alpha D ribosyl transferase | PRPP + Orotate => PPi + H+ + Orotidylic acid | cytosol_0 | 2.4.2.10 | Brevinemataceae_MAG_02__testmultiplegenomes.RAST.CDS.962 | -
rxn00710_c0: orotidine 5 phosphate carboxy lyase UMP forming | H+ + Orotidylic acid => CO2 + UMP | cytosol_0 | 4.1.1.23 | Brevinemataceae_MAG_02__testmultiplegenomes.RAST.CDS.964 | -
rxn00708_c0: Uridine 5'-monophosphate phosphohydrolase | H2O + UMP => Phosphate + Uridine | cytosol_0 | 3.1.3.5 | Brevinemataceae_MAG_02__testmultiplegenomes.RAST.CDS.642 or Brevinemataceae_MAG_02__testmultiplegenomes.RAST.CDS.649 | -
rxn00119_c0: ATP UMP phosphotransferase | ATP + H+ + UMP <=> ADP + UDP | cytosol_0 | 2.7.4.14, 2.7.4.22, 2.7.4.4 | Brevinemataceae_MAG_02__testmultiplegenomes.RAST.CDS.760 | -
rxn01519_c0: dUTP nucleotidohydrolase | H2O + dUTP => PPi + 2 H+ + dUMP | cytosol_0 | 3.6.1.19, 3.6.1.23 | Brevinemataceae_MAG_02__testmultiplegenomes.RAST.CDS.920 | -
rxn01521_c0: 2 Deoxyuridine 5 monophosphate phosphohydrolase | H2O + dUMP => Phosphate + Deoxyuridine | cytosol_0 | 3.1.3.5 | Brevinemataceae_MAG_02__testmultiplegenomes.RAST.CDS.649 or Brevinemataceae_MAG_02__testmultiplegenomes.RAST.CDS.649 or Brevinemataceae_MAG_02__testmultiplegenomes.RAST.CDS.642 | -
rxn01799_c0: deoxyuridine:orthophosphate 2-deoxy-D-ribosyltransferase | Phosphate + Deoxyuridine <=> Uracil + deoxyribose-1-phosphate | cytosol_0 | 2.4.2.1, 2.4.2.23, 2.4.2.3 | Brevinemataceae_MAG_02__testmultiplegenomes.RAST.CDS.479 | -
rxn00776_c0: uracil hydro lyase adding D ribose 5 phosphatepseudouridine 5 phosphate forming | Uracil + ribose-5-phosphate => H2O + Pseudouridine 5'-phosphate | cytosol_0 | 3.2.-.-, 4.2.1.70 | Brevinemataceae_MAG_02__testmultiplegenomes.RAST.CDS.814 or Brevinemataceae_MAG_02__testmultiplegenomes.RAST.CDS.530 | -
rxn05289_c0: NADPH oxidized thioredoxin oxidoreductase | NADPH + H+ + trdox <=> NADP + trdrd | cytosol_0 | 1.6.4.5, 1.8.1.9 | Brevinemataceae_MAG_02__testmultiplegenomes.RAST.CDS.196 | -
rxn00117_c0: ATP UDP phosphotransferase | ATP + UDP => ADP + UTP | cytosol_0 | 2.7.4.6 | unknown gene | -
rxn00463_c0: Uridine triphosphate pyrophosphohydrolase | H2O + UTP => PPi + 2 H+ + UMP | cytosol_0 | 3.6.1.19, 3.6.1.8 | Brevinemataceae_MAG_02__testmultiplegenomes.RAST.CDS.347 | -
rxn00412_c0: UTP L glutamine amido ligase ADP forming | H2O + ATP + L-Glutamine + UTP => ADP + Phosphate + L-Glutamate + CTP + 2 H+ | cytosol_0 | 6.3.4.2 | Brevinemataceae_MAG_02__testmultiplegenomes.RAST.CDS.661 | -
rxn00367_c0: CTP diphosphohydrolase diphosphate forming | H2O + CTP => PPi + CMP + 2 H+ | cytosol_0 | 3.6.1.-, 3.6.1.65, 3.6.1.8 | Brevinemataceae_MAG_02__testmultiplegenomes.RAST.CDS.347 | -
rxn00410_c0: UTP:ammonia ligase(ADP-forming) | ATP + NH3 + UTP => ADP + Phosphate + CTP + 2 H+ | cytosol_0 | 6.3.4.2 | Brevinemataceae_MAG_02__testmultiplegenomes.RAST.CDS.661 | -
rxn00364_c0: ATP:CMP phosphotransferase | ATP + CMP + H+ => ADP + CDP | cytosol_0 | 2.7.4.14, 2.7.4.25 | unknown gene | -
rxn00409_c0: ATP CDP phosphotransferase | ATP + CDP => ADP + CTP | cytosol_0 | 2.7.4.6 | unknown gene | -
rxn01512_c0: ATP dTDP phosphotransferase | ATP + dTDP => ADP + TTP | cytosol_0 | 2.7.4.6 | unknown gene | -
rxn01218_c0: 2'-Deoxycytidine 5'-monophosphate phosphohydrolase | H2O + dCMP => Phosphate + Deoxycytidine | cytosol_0 | 3.1.3.-, 3.1.3.5 | Brevinemataceae_MAG_02__testmultiplegenomes.RAST.CDS.649 or Brevinemataceae_MAG_02__testmultiplegenomes.RAST.CDS.642 | -
rxn01220_c0: ATP:deoxycitidine 5'-phosphotransferase | ATP + Deoxycytidine => H+ + dCMP + ADP | cytosol_0 | 2.7.1.145, 2.7.1.74 | unknown gene | -
rxn01219_c0: ATP dCMP phosphotransferase | ATP + H+ + dCMP => dCDP + ADP | cytosol_0 | 2.7.4.14, 2.7.4.25 | unknown gene | -
rxn01673_c0: ATP dCDP phosphotransferase | dCDP + ATP => dCTP + ADP | cytosol_0 | 2.7.4.6 | unknown gene | -